Glyoxylate Metabolism in Escherichia coli str. K-12 substr. MG1655
Subsystem of ecoli_but (nlarusstone/cf_fba), a genome-scale metabolic model of Escherichia coli str. K-12 substr. MG1655. It holds 4 reactions and 4 genes.
The model file names no subsystems; reactions are grouped by the subsystem or pathway that their identifiers have in BiGG, VMH, KEGG or MetaCyc, so a group may be only a fragment of its pathway.

1. glyoxalate carboligase, EC 4.1.1.47
   2 Glyoxylate + H+ → 2-Hydroxy-3-oxopropanoate + CO2  (cytoplasm)
   Genes: gcl

2. glycerate kinase, EC 2.7.1.31
   ATP + (R)-Glycerate → 3-Phospho-D-glycerate + ADP + H+  (cytoplasm)
   Genes: glxK

3. Glycolate dehydrogenase (NAD), EC 1.1.1.26, 1.1.1.29, 1.1.1.79
   Glyoxylate + H+ + NADH → Glycolate + NAD+  (cytoplasm)
   Genes: ghrB or ghrA

4. Glycolate dehydrogenase (NADP), EC 1.1.1.79
   Glyoxylate + H+ + NADPH → Glycolate + NADP+  (cytoplasm)
   Genes: ghrA or ghrB